One subsystem of Lactobacillus collinoides strain 237 (Tjmoutinho/Lactobacillus), a genome-scale metabolic model of Secundilactobacillus collinoides: 4 reactions and 2 genes.
The model file names no subsystems; reactions are grouped by the subsystem or pathway that their identifiers have in BiGG, VMH, KEGG or MetaCyc, so a group may be only a fragment of its pathway.

reaction | equation | compartment | EC | gene rule | PMID
rxn07266 | CDPcholine + 1-Alkyl-2-acylglycerol ⇌ CMP + H+ + 1-Radyl-2-acyl-sn-glycero-3-phosphocholine | cytosol | 2.7.8.2 | 33960_._6_._peg_._861 | -
rxn07261 | CMP + 2 H+ + Plasmenylethanolamine ⇌ CDPethanolamine + 1-Alkenyl-2-acylglycerol | cytosol | 2.7.8.1 | 33960_._6_._peg_._1184 | -
CDPethanolamine:1-alkyl-2-acylglycerol ethanolaminephosphotransferase | CDPethanolamine + 1-Alkyl-2-acylglycerol ⇌ CMP + 2 H+ + 1-Alkyl-2-acylglycerophosphoethanolamine | cytosol | 2.7.8.1 | 33960_._6_._peg_._1184 | -
CDP-choline:1-alkyl-2-acetylglycerol cholinephosphotransferase | CDPcholine + 1-Alkyl-2-acetyl-sn-glycerol ⇌ CMP + H+ + 2-Acetyl-1-alkyl-sn-glycero-3-phosphocholine | cytosol | 2.7.8.2 | 33960_._6_._peg_._861 | -

Genes: 33960_._6_._peg_._861, 33960_._6_._peg_._1184

Subsystem: Ether lipid metabolism